Transport reactions in Homo sapiens (part 21 of 21)
Subsystem of blankName (saracardoso/Metabolic_Models), a genome-scale metabolic model of Homo sapiens. It holds 4034 reactions and 586 genes.

reaction | equation | compartment | EC | gene rule | PMID
MAR11636: Transport of Sphingomyelin (D18:1/18:0) | Sm (D18:1/18:0), Sphingomyelin [cytosol] → Sm (D18:1/18:0), Sphingomyelin [extracellular] | several | - | - | - Closed in the default model.
MAR11709: Transport of Sphingomyelin (D18:1/18:0), Vescicular | Sm (D18:1/18:0), Sphingomyelin [extracellular] → Sm (D18:1/18:0), Sphingomyelin [cytosol] | several | - | - | 11581500, 10856719 Closed in the default model.
MAR11708: Transport of Sphingomyelin (D18:1/18:0), Active | ATP [cytosol] + H2O [cytosol] + Sm (D18:1/18:0), Sphingomyelin [cytosol] → ADP [cytosol] + H+ [cytosol] + Pi [cytosol] + Sm (D18:1/18:0), Sphingomyelin [extracellular] | several | 3.6.3.44 | ABCB1 or ABCC1 | - Closed in the default model.
MAR11637: Transport of Sphingomyelin (D18:1/18:1) | Sm (D18:1/18:1), Sphingomyelin [cytosol] → Sm (D18:1/18:1), Sphingomyelin [extracellular] | several | - | - | - Closed in the default model.
MAR11711: Transport of Sphingomyelin (D18:1/18:1), Vescicular | Sm (D18:1/18:1), Sphingomyelin [extracellular] → Sm (D18:1/18:1), Sphingomyelin [cytosol] | several | - | - | 11581500, 10856719 Closed in the default model.
MAR11710: Transport of Sphingomyelin (D18:1/18:1), Active | ATP [cytosol] + H2O [cytosol] + Sm (D18:1/18:1), Sphingomyelin [cytosol] → ADP [cytosol] + H+ [cytosol] + Pi [cytosol] + Sm (D18:1/18:1), Sphingomyelin [extracellular] | several | 3.6.3.44 | ABCB1 or ABCC1 | - Closed in the default model.
MAR11638: Transport of Sphingomyelin (D18:1/20:0) | Sm (D18:1/20:0), Sphingomyelin [cytosol] → Sm (D18:1/20:0), Sphingomyelin [extracellular] | several | - | - | - Closed in the default model.
MAR11713: Transport of Sphingomyelin (D18:1/20:0), Vescicular | Sm (D18:1/20:0), Sphingomyelin [extracellular] → Sm (D18:1/20:0), Sphingomyelin [cytosol] | several | - | - | 11581500, 10856719 Closed in the default model.
MAR11712: Transport of Sphingomyelin (D18:1/20:0), Active | ATP [cytosol] + H2O [cytosol] + Sm (D18:1/20:0), Sphingomyelin [cytosol] → ADP [cytosol] + H+ [cytosol] + Pi [cytosol] + Sm (D18:1/20:0), Sphingomyelin [extracellular] | several | 3.6.3.44 | ABCB1 or ABCC1 | - Closed in the default model.
MAR11639: Transport of Sphingomyelin (D18:1/20:1) | Sm (D18:1/20:1), Sphingomyelin [cytosol] → Sm (D18:1/20:1), Sphingomyelin [extracellular] | several | - | - | - Closed in the default model.
MAR11715: Transport of Sphingomyelin (D18:1/20:1), Vescicular | Sm (D18:1/20:1), Sphingomyelin [extracellular] → Sm (D18:1/20:1), Sphingomyelin [cytosol] | several | - | - | 11581500, 10856719 Closed in the default model.
MAR11714: Transport of Sphingomyelin (D18:1/20:1), Active | ATP [cytosol] + H2O [cytosol] + Sm (D18:1/20:1), Sphingomyelin [cytosol] → ADP [cytosol] + H+ [cytosol] + Pi [cytosol] + Sm (D18:1/20:1), Sphingomyelin [extracellular] | several | 3.6.3.44 | ABCB1 or ABCC1 | - Closed in the default model.
MAR11640: Transport of Sphingomyelin (D18:1/21:0) | Sm (D18:1/21:0), Sphingomyelin [cytosol] → Sm (D18:1/21:0), Sphingomyelin [extracellular] | several | - | - | - Closed in the default model.
MAR11717: Transport of Sphingomyelin (D18:1/21:0), Vescicular | Sm (D18:1/21:0), Sphingomyelin [extracellular] → Sm (D18:1/21:0), Sphingomyelin [cytosol] | several | - | - | 11581500, 10856719 Closed in the default model.
MAR11716: Transport of Sphingomyelin (D18:1/21:0), Active | ATP [cytosol] + H2O [cytosol] + Sm (D18:1/21:0), Sphingomyelin [cytosol] → ADP [cytosol] + H+ [cytosol] + Pi [cytosol] + Sm (D18:1/21:0), Sphingomyelin [extracellular] | several | 3.6.3.44 | ABCB1 or ABCC1 | - Closed in the default model.
MAR11641: Transport of Sphingomyelin (D18:1/22:0) | Sm (D18:1/22:0), Sphingomyelin [cytosol] → Sm (D18:1/22:0), Sphingomyelin [extracellular] | several | - | - | - Closed in the default model.
MAR11719: Transport of Sphingomyelin (D18:1/22:0), Vescicular Transport | Sm (D18:1/22:0), Sphingomyelin [extracellular] → Sm (D18:1/22:0), Sphingomyelin [cytosol] | several | - | - | 11581500, 10856719 Closed in the default model.
MAR11718: Transport of Sphingomyelin (D18:1/22:0), Active Transport | ATP [cytosol] + H2O [cytosol] + Sm (D18:1/22:0), Sphingomyelin [cytosol] → ADP [cytosol] + H+ [cytosol] + Pi [cytosol] + Sm (D18:1/22:0), Sphingomyelin [extracellular] | several | 3.6.3.44 | ABCB1 or ABCC1 | - Closed in the default model.
MAR11642: Transport of Sphingomyelin (D18:1/22:1) | Sm (D18:1/22:1), Sphingomyelin [cytosol] → Sm (D18:1/22:1), Sphingomyelin [extracellular] | several | 2.3.1.13 | - | - Closed in the default model.
MAR11721: Transport of Sphingomyelin (D18:1/22:1), Vescicular | Sm (D18:1/22:1), Sphingomyelin [extracellular] → Sm (D18:1/22:1), Sphingomyelin [cytosol] | several | - | - | 11581500, 10856719 Closed in the default model.
MAR11720: Transport of Sphingomyelin (D18:1/22:1), Active | ATP [cytosol] + H2O [cytosol] + Sm (D18:1/22:1), Sphingomyelin [cytosol] → ADP [cytosol] + H+ [cytosol] + Pi [cytosol] + Sm (D18:1/22:1), Sphingomyelin [extracellular] | several | 3.6.3.44 | ABCB1 or ABCC1 | - Closed in the default model.
MAR11643: Transport of Sphingomyelin (D18:1/23:0) | Sm (D18:1/23:0), Sphingomyelin [cytosol] → Sm (D18:1/23:0), Sphingomyelin [extracellular] | several | - | - | - Closed in the default model.
MAR11723: Transport of Sphingomyelin (D18:1/23:0), Vescicular | Sm (D18:1/23:0), Sphingomyelin [extracellular] → Sm (D18:1/23:0), Sphingomyelin [cytosol] | several | - | - | 11581500, 10856719 Closed in the default model.
MAR11722: Transport of Sphingomyelin (D18:1/23:0), Active | ATP [cytosol] + H2O [cytosol] + Sm (D18:1/23:0), Sphingomyelin [cytosol] → ADP [cytosol] + H+ [cytosol] + Pi [cytosol] + Sm (D18:1/23:0), Sphingomyelin [extracellular] | several | 3.6.3.44 | ABCB1 or ABCC1 | - Closed in the default model.
MAR11644: Transport of Sphingomyelin (D18:0/24:0) | Sm (D18:0/24:0), Sphingomyelin [cytosol] → Sm (D18:0/24:0), Sphingomyelin [extracellular] | several | - | - | - Closed in the default model.
MAR11725: Transport of Sphingomyelin (D18:0/24:0), Vescicular Transport | Sm (D18:0/24:0), Sphingomyelin [extracellular] → Sm (D18:0/24:0), Sphingomyelin [cytosol] | several | - | - | 11581500, 10856719 Closed in the default model.
MAR11724: Transport of Sphingomyelin (D18:0/24:0), Active Transport | ATP [cytosol] + H2O [cytosol] + Sm (D18:0/24:0), Sphingomyelin [cytosol] → ADP [cytosol] + H+ [cytosol] + Pi [cytosol] + Sm (D18:0/24:0), Sphingomyelin [extracellular] | several | 3.6.3.44 | ABCB1 or ABCC1 | - Closed in the default model.
MAR11645: Transport of Sphingomyelin (D18:0/25:0) | Sm (D18:0/25:0), Sphingomyelin [cytosol] → Sm (D18:0/25:0), Sphingomyelin [extracellular] | several | - | - | - Closed in the default model.
MAR11727: Transport of Sphingomyelin (D18:0/25:0), Vescicular Transport | Sm (D18:0/25:0), Sphingomyelin [extracellular] → Sm (D18:0/25:0), Sphingomyelin [cytosol] | several | - | - | 11581500, 10856719 Closed in the default model.
MAR11726: Transport of Sphingomyelin (D18:0/25:0), Active Transport | ATP [cytosol] + H2O [cytosol] + Sm (D18:0/25:0), Sphingomyelin [cytosol] → ADP [cytosol] + H+ [cytosol] + Pi [cytosol] + Sm (D18:0/25:0), Sphingomyelin [extracellular] | several | 3.6.3.44 | ABCB1 or ABCC1 | - Closed in the default model.
MAR11728: Transport of 2-Hydroxy-Isocaproate, Extracellular, Uptake | 2-Hydroxy-Isocaproate [extracellular] → 2-Hydroxy-Isocaproate [cytosol] | several | 3.6.3.44 | - | - Closed in the default model.
MAR11729: Transport of 2-Hydroxy-Isocaproate, Extracellular, Secretion | 2-Hydroxy-Isocaproate [cytosol] → 2-Hydroxy-Isocaproate [extracellular] | several | - | - | - Closed in the default model.
MAR11775: Facilitated Diffusion via Aquaporin into Extracellular Space | methylamine [cytosol] ⇌ methylamine [extracellular] | several | 3.6.3.44 | AQP8 | 15948717
MAR11803: Transport via Proton Antiport (Ammonium Transporter Rh Type C Or Type B) into Extracellular Space | H+ [cytosol] + methylamine [extracellular] → H+ [extracellular] + methylamine [cytosol] | several | - | RHBG or RHCG | - Closed in the default model.
MAR11808: Uptake via Octn2 Transporter into Extracellular Space | Na+ [extracellular] + hexadecenoylcarnitine(9) [extracellular] → hexadecenoylcarnitine(9) [cytosol] + Na+ [cytosol] | several | - | SLC1A5 or SLC22A5 | 9685390, 11306651
MAR11948: Passive Diffusion into Extracellular Space | hexadecenoylcarnitine(9) [cytosol] → hexadecenoylcarnitine(9) [extracellular] | several | - | - | 26037250 Closed in the default model.
MAR11815: Transport As Vitamin D | calcitriol [extracellular] → calcitriol [cytosol] | several | - | NPC1L1 or SCARB1 or CD36 | - Closed in the default model.
MAR11964: Assumed Passive Diffusion into Extracellular Space | calcitriol [cytosol] → calcitriol [extracellular] | several | - | - | -
MAR11986: Transport of Apo B, Extracellular | apoB100 [cytosol] → apoB100 [extracellular] | several | - | - | - Closed in the default model.
MAR11988: Transport of Apo B, Extracellular | apoB100 [extracellular] → apoB100 [cytosol] | several | - | - | - Closed in the default model.
MAR11989: Transport of Apo C1, Extracellular | apoC1 [cytosol] → apoC1 [extracellular] | several | - | - | - Closed in the default model.
MAR11991: Transport of Apo C1, Extracellular | apoC1 [extracellular] → apoC1 [cytosol] | several | - | - | - Closed in the default model.
MAR11992: Transport of Apo C2, Extracellular | apoC2 [cytosol] → apoC2 [extracellular] | several | - | - | - Closed in the default model.
MAR11994: Transport of Apo C2, Extracellular | apoC2 [extracellular] → apoC2 [cytosol] | several | - | - | - Closed in the default model.
MAR11995: Transport of Apo C3, Extracellular | apoC3 [cytosol] → apoC3 [extracellular] | several | - | - | - Closed in the default model.
MAR11997: Transport of Apo C3, Extracellular | apoC3 [extracellular] → apoC3 [cytosol] | several | - | - | - Closed in the default model.
MAR11998: Transport of Apo E, Extracellular | apoE [cytosol] → apoE [extracellular] | several | - | - | - Closed in the default model.
MAR12000: Transport of Apo E, Extracellular | apoE [extracellular] → apoE [cytosol] | several | - | - | - Closed in the default model.
MAR12142: 12-Dehydrocholic acid ABC bile acid transporter | ATP [cytosol] + H2O [cytosol] + 12-Dehydrocholic acid; 12-Oxodeoxycholic acid; 12oxo-3alpha,7alpha-Dihydroxy-5beta-cholan-24-oic acid [cytosol] → ADP [cytosol] + H+ [cytosol] + Pi [cytosol] + 12-Dehydrocholic acid; 12-Oxodeoxycholic acid; 12oxo-3alpha,7alpha-Dihydroxy-5beta-cholan-24-oic acid [extracellular] | several | - | ABCC2 or ABCB11 or ABCC3 or ABCC4 | 25210150, 26579438, 23506869 Closed in the default model.
MAR12143: 12-Dehydrocholic acid transport via bicarbonate countertransport | HCO3- [cytosol] + 12-Dehydrocholic acid; 12-Oxodeoxycholic acid; 12oxo-3alpha,7alpha-Dihydroxy-5beta-cholan-24-oic acid [extracellular] → HCO3- [extracellular] + 12-Dehydrocholic acid; 12-Oxodeoxycholic acid; 12oxo-3alpha,7alpha-Dihydroxy-5beta-cholan-24-oic acid [cytosol] | several | - | SLCO1B3 or SLCO1B1 or SLC51A or SLC51B | 25210150, 26579438 Closed in the default model.
MAR12144: 12-Dehydrocholic acid transport via sodium cotransport | 2 Na+ [extracellular] + 12-Dehydrocholic acid; 12-Oxodeoxycholic acid; 12oxo-3alpha,7alpha-Dihydroxy-5beta-cholan-24-oic acid [extracellular] → 2 Na+ [cytosol] + 12-Dehydrocholic acid; 12-Oxodeoxycholic acid; 12oxo-3alpha,7alpha-Dihydroxy-5beta-cholan-24-oic acid [cytosol] | several | - | SLC10A1 or SLC10A2 | 25210150, 26579438 Closed in the default model.
MAR12147: 3-Dehydrochenodeoxycholic acid ABC bile acid transporter | ATP [cytosol] + H2O [cytosol] + 3-Dehydrochenodeoxychollyc acid; 7oxo-3alpha-hydroxy-5beta-cholan-24-oic acid [cytosol] → ADP [cytosol] + H+ [cytosol] + Pi [cytosol] + 3-Dehydrochenodeoxychollyc acid; 7oxo-3alpha-hydroxy-5beta-cholan-24-oic acid [extracellular] | several | - | ABCC2 or ABCB11 or ABCC3 or ABCC4 | 25210150, 26579438, 23506869 Closed in the default model.
MAR12148: 3-Dehydrochenodeoxycholic acid transport via bicarbonate countertransport | HCO3- [cytosol] + 3-Dehydrochenodeoxychollyc acid; 7oxo-3alpha-hydroxy-5beta-cholan-24-oic acid [extracellular] → HCO3- [extracellular] + 3-Dehydrochenodeoxychollyc acid; 7oxo-3alpha-hydroxy-5beta-cholan-24-oic acid [cytosol] | several | - | SLCO1B3 or SLCO1B1 or SLC51A or SLC51B | 25210150, 26579438 Closed in the default model.
MAR12149: 3-Dehydrochenodeoxycholic acid transport via sodium cotransport | 2 Na+ [extracellular] + 3-Dehydrochenodeoxychollyc acid; 7oxo-3alpha-hydroxy-5beta-cholan-24-oic acid [extracellular] → 2 Na+ [cytosol] + 3-Dehydrochenodeoxychollyc acid; 7oxo-3alpha-hydroxy-5beta-cholan-24-oic acid [cytosol] | several | - | SLC10A1 or SLC10A2 | 25210150, 26579438 Closed in the default model.
MAR12150: 3-Dehydrocholic acid  ABC bile acid transporter | ATP [cytosol] + H2O [cytosol] + 3-Dehydrocholic acid; 3oxo-7alpha,12alpha-Dihydroxy-5beta-cholan-24-oic acid [cytosol] → ADP [cytosol] + H+ [cytosol] + Pi [cytosol] + 3-Dehydrocholic acid; 3oxo-7alpha,12alpha-Dihydroxy-5beta-cholan-24-oic acid [extracellular] | several | - | ABCC2 or ABCB11 or ABCC3 or ABCC4 | 25210150, 26579438, 23506869 Closed in the default model.
MAR12151: 3-Dehydrocholic acid  transport via bicarbonate countertransport | HCO3- [cytosol] + 3-Dehydrocholic acid; 3oxo-7alpha,12alpha-Dihydroxy-5beta-cholan-24-oic acid [extracellular] → HCO3- [extracellular] + 3-Dehydrocholic acid; 3oxo-7alpha,12alpha-Dihydroxy-5beta-cholan-24-oic acid [cytosol] | several | - | SLCO1B3 or SLCO1B1 or SLC51A or SLC51B | 25210150, 26579438 Closed in the default model.
MAR12152: 3-Dehydrocholic acid  transport via sodium cotransport | 2 Na+ [extracellular] + 3-Dehydrocholic acid; 3oxo-7alpha,12alpha-Dihydroxy-5beta-cholan-24-oic acid [extracellular] → 2 Na+ [cytosol] + 3-Dehydrocholic acid; 3oxo-7alpha,12alpha-Dihydroxy-5beta-cholan-24-oic acid [cytosol] | several | - | SLC10A1 or SLC10A2 | 25210150, 26579438 Closed in the default model.
MAR12153: 3-dehydro-deoxycholic acid ABC bile acid transporter | ATP [cytosol] + H2O [cytosol] + 3-dehydro-Deoxycholate [cytosol] → ADP [cytosol] + H+ [cytosol] + Pi [cytosol] + 3-dehydro-Deoxycholate [extracellular] | several | - | ABCC2 or ABCB11 or ABCC3 | 25210150, 26579438 Closed in the default model.
MAR12155: 3-dehydro-deoxycholic acid transport via bicarbonate countertransport | HCO3- [cytosol] + 3-dehydro-Deoxycholate [extracellular] → HCO3- [extracellular] + 3-dehydro-Deoxycholate [cytosol] | several | - | SLCO1B3 or SLCO1B1 or SLC51A or SLC51B | 25210150, 26579438 Closed in the default model.
MAR12156: 3-dehydro-deoxycholic acid transport via sodium cotransport | 2 Na+ [extracellular] + 3-dehydro-Deoxycholate [extracellular] → 2 Na+ [cytosol] + 3-dehydro-Deoxycholate [cytosol] | several | - | SLC10A1 or SLC10A2 | 25210150, 26579438 Closed in the default model.
MAR12157: 3-dehydro-lithocholic acid ABC bile acid transporter | ATP [cytosol] + H2O [cytosol] + 3-dehydro-Lithocholate [cytosol] → ADP [cytosol] + H+ [cytosol] + Pi [cytosol] + 3-dehydro-Lithocholate [extracellular] | several | - | ABCC2 or ABCB11 or ABCC3 | 25210150, 26579438 Closed in the default model.
MAR12159: 3-dehydro-lithocholic acid transport via bicarbonate countertransport | HCO3- [cytosol] + 3-dehydro-Lithocholate [extracellular] → HCO3- [extracellular] + 3-dehydro-Lithocholate [cytosol] | several | - | SLCO1B3 or SLCO1B1 or SLC51A or SLC51B | 25210150, 26579438 Closed in the default model.
MAR12160: 3-dehydro-lithocholic acid transport via sodium cotransport | 2 Na+ [extracellular] + 3-dehydro-Lithocholate [extracellular] → 2 Na+ [cytosol] + 3-dehydro-Lithocholate [cytosol] | several | - | SLC10A1 or SLC10A2 | 25210150, 26579438 Closed in the default model.
MAR12161: 7-Dehydrochenodeoxycholic acid ABC bile acid transporter | ATP [cytosol] + H2O [cytosol] + 7-Dehydrochenodeoxycholic acid; 7oxo-3alpha-hydroxy-5beta-cholan-24-oic acid [cytosol] → ADP [cytosol] + H+ [cytosol] + Pi [cytosol] + 7-Dehydrochenodeoxycholic acid; 7oxo-3alpha-hydroxy-5beta-cholan-24-oic acid [extracellular] | several | - | ABCC2 or ABCB11 or ABCC3 or ABCC4 | 25210150, 26579438, 23506869 Closed in the default model.
MAR12162: 7-Dehydrochenodeoxycholic acid transport via bicarbonate countertransport | HCO3- [cytosol] + 7-Dehydrochenodeoxycholic acid; 7oxo-3alpha-hydroxy-5beta-cholan-24-oic acid [extracellular] → HCO3- [extracellular] + 7-Dehydrochenodeoxycholic acid; 7oxo-3alpha-hydroxy-5beta-cholan-24-oic acid [cytosol] | several | - | SLCO1B3 or SLCO1B1 or SLC51A or SLC51B | 25210150, 26579438 Closed in the default model.
MAR12163: 7-Dehydrochenodeoxycholic acid transport via sodium cotransport | 2 Na+ [extracellular] + 7-Dehydrochenodeoxycholic acid; 7oxo-3alpha-hydroxy-5beta-cholan-24-oic acid [extracellular] → 2 Na+ [cytosol] + 7-Dehydrochenodeoxycholic acid; 7oxo-3alpha-hydroxy-5beta-cholan-24-oic acid [cytosol] | several | - | SLC10A1 or SLC10A2 | 25210150, 26579438 Closed in the default model.
MAR12164: 7-Dehydrocholic acid ABC bile acid transporter | ATP [cytosol] + H2O [cytosol] + 7-Dehydrocholic acid; 7-Oxodeoxycholic acid; 7oxo-3alpha,12alpha-Dihydroxy-5beta-cholan-24-oic acid [cytosol] → ADP [cytosol] + H+ [cytosol] + Pi [cytosol] + 7-Dehydrocholic acid; 7-Oxodeoxycholic acid; 7oxo-3alpha,12alpha-Dihydroxy-5beta-cholan-24-oic acid [extracellular] | several | - | ABCC2 or ABCB11 or ABCC3 or ABCC4 | 25210150, 26579438, 23506869 Closed in the default model.
MAR12165: 7-Dehydrocholic acid transport via bicarbonate countertransport | HCO3- [cytosol] + 7-Dehydrocholic acid; 7-Oxodeoxycholic acid; 7oxo-3alpha,12alpha-Dihydroxy-5beta-cholan-24-oic acid [extracellular] → HCO3- [extracellular] + 7-Dehydrocholic acid; 7-Oxodeoxycholic acid; 7oxo-3alpha,12alpha-Dihydroxy-5beta-cholan-24-oic acid [cytosol] | several | - | SLCO1B3 or SLCO1B1 or SLC51A or SLC51B | 25210150, 26579438 Closed in the default model.
MAR12166: 7-Dehydrocholic acid transport via sodium cotransport | 2 Na+ [extracellular] + 7-Dehydrocholic acid; 7-Oxodeoxycholic acid; 7oxo-3alpha,12alpha-Dihydroxy-5beta-cholan-24-oic acid [extracellular] → 2 Na+ [cytosol] + 7-Dehydrocholic acid; 7-Oxodeoxycholic acid; 7oxo-3alpha,12alpha-Dihydroxy-5beta-cholan-24-oic acid [cytosol] | several | - | SLC10A1 or SLC10A2 | 25210150, 26579438 Closed in the default model.
MAR12171: Cholic acid 3-sulfate ABC bile acid transporter | ATP [cytosol] + H2O [cytosol] + Cholic acid 3-sulfate [cytosol] → ADP [cytosol] + H+ [cytosol] + Pi [cytosol] + Cholic acid 3-sulfate [extracellular] | several | - | ABCC2 or ABCC3 or ABCG2 or ABCC4 | 19131563, 25210150 Closed in the default model.
MAR12172: Cholic acid 3-sulfate transport via bicarbonate countertransport | HCO3- [cytosol] + Cholic acid 3-sulfate [extracellular] → HCO3- [extracellular] + Cholic acid 3-sulfate [cytosol] | several | - | SLCO1B3 or SLCO1B1 | 19131563 Closed in the default model.
MAR12184: Coprostanol ABC bile acid transporter | ATP [cytosol] + H2O [cytosol] + Coprostanol [cytosol] → ADP [cytosol] + H+ [cytosol] + Pi [cytosol] + Coprostanol [extracellular] | several | - | ABCC2 or ABCB11 or ABCC3 or ABCC4 | 25210150, 26579438, 23506869 Closed in the default model.
MAR12185: Coprostanol transport via bicarbonate countertransport | HCO3- [cytosol] + Coprostanol [extracellular] → HCO3- [extracellular] + Coprostanol [cytosol] | several | - | SLCO1B3 or SLCO1B1 or SLC51A or SLC51B | 25210150, 26579438 Closed in the default model.
MAR12186: Coprostanol transport via sodium cotransport | 2 Na+ [extracellular] + Coprostanol [extracellular] → 2 Na+ [cytosol] + Coprostanol [cytosol] | several | - | SLC10A1 or SLC10A2 | 25210150, 26579438 Closed in the default model.
MAR12195: Deoxycholic acid 3-sulfate ABC bile acid transporter | ATP [cytosol] + H2O [cytosol] + Deoxycholic acid 3-sulfate [cytosol] → ADP [cytosol] + H+ [cytosol] + Pi [cytosol] + Deoxycholic acid 3-sulfate [extracellular] | several | - | ABCC2 or ABCC3 or ABCG2 or ABCC4 | 19131563, 25210150 Closed in the default model.
MAR12196: Deoxycholic acid 3-sulfate transport via bicarbonate countertransport | HCO3- [cytosol] + Deoxycholic acid 3-sulfate [extracellular] → HCO3- [extracellular] + Deoxycholic acid 3-sulfate [cytosol] | several | - | SLCO1B3 or SLCO1B1 | 19131563 Closed in the default model.
MAR12234: Glycocholic acid 3-sulfate ABC bile acid transporter | ATP [cytosol] + H2O [cytosol] + Glycocholic acid 3-sulfate [cytosol] → ADP [cytosol] + H+ [cytosol] + Pi [cytosol] + Glycocholic acid 3-sulfate [extracellular] | several | - | ABCC2 or ABCC3 or ABCG2 or ABCC4 | 19131563, 25210150 Closed in the default model.
MAR12235: Glycocholic acid 3-sulfate transport via bicarbonate countertransport | HCO3- [cytosol] + Glycocholic acid 3-sulfate [extracellular] → HCO3- [extracellular] + Glycocholic acid 3-sulfate [cytosol] | several | - | SLCO1B3 or SLCO1B1 | 19131563 Closed in the default model.
MAR12237: Glycochenodeoxycholic acid 3-sulfate ABC bile acid transporter | ATP [cytosol] + H2O [cytosol] + Glycochenodeoxycholic acid 3-sulfate [cytosol] → ADP [cytosol] + H+ [cytosol] + Pi [cytosol] + Glycochenodeoxycholic acid 3-sulfate [extracellular] | several | - | ABCC2 or ABCC3 or ABCG2 or ABCC4 | 19131563, 25210150 Closed in the default model.
MAR12238: Glycochenodeoxycholic acid 3-sulfate via bicarbonate countertransport | HCO3- [cytosol] + Glycochenodeoxycholic acid 3-sulfate [extracellular] → HCO3- [extracellular] + Glycochenodeoxycholic acid 3-sulfate [cytosol] | several | - | SLCO1B3 or SLCO1B1 | 19131563 Closed in the default model.
MAR12240: Glycodeoxycholic acid 3-sulfate ABC bile acid transporter | ATP [cytosol] + H2O [cytosol] + Glycodeoxycholic acid 3-sulfate [cytosol] → ADP [cytosol] + H+ [cytosol] + Pi [cytosol] + Glycodeoxycholic acid 3-sulfate [extracellular] | several | - | ABCC2 or ABCC3 or ABCG2 or ABCC4 | 19131563, 25210150 Closed in the default model.
MAR12241: Glycodeoxycholic acid 3-sulfate via bicarbonate countertransport | HCO3- [cytosol] + Glycodeoxycholic acid 3-sulfate [extracellular] → HCO3- [extracellular] + Glycodeoxycholic acid 3-sulfate [cytosol] | several | - | SLCO1B3 or SLCO1B1 | 19131563 Closed in the default model.
MAR12243: Glycoursodeoxycholic acid 3-sulfate ABC bile acid transporter | ATP [cytosol] + H2O [cytosol] + Glycoursodeoxycholic acid 3-sulfate [cytosol] → ADP [cytosol] + H+ [cytosol] + Pi [cytosol] + Glycoursodeoxycholic acid 3-sulfate [extracellular] | several | - | ABCC2 or ABCC3 or ABCG2 or ABCC4 | 19131563, 25210150 Closed in the default model.
MAR12244: Glycoursodeoxycholic acid 3-sulfate via bicarbonate countertransport | HCO3- [cytosol] + Glycoursodeoxycholic acid 3-sulfate [extracellular] → HCO3- [extracellular] + Glycoursodeoxycholic acid 3-sulfate [cytosol] | several | - | SLCO1B3 or SLCO1B1 | 19131563 Closed in the default model.
MAR12262: hyocholic acid ABC bile acid transporter | ATP [cytosol] + H2O [cytosol] + Hyocholic acid; gamma-Muricholate [cytosol] → ADP [cytosol] + H+ [cytosol] + Pi [cytosol] + Hyocholic acid; gamma-Muricholate [extracellular] | several | - | ABCC2 or ABCB11 or ABCC3 | 25210150, 26579438 Closed in the default model.
MAR12263: hyocholic acid transport via bicarbonate countertransport | HCO3- [cytosol] + Hyocholic acid; gamma-Muricholate [extracellular] → HCO3- [extracellular] + Hyocholic acid; gamma-Muricholate [cytosol] | several | - | SLCO1B3 or SLCO1B1 or SLC51A or SLC51B | 25210150, 26579438 Closed in the default model.
MAR12265: Bile salt transport (hyocholic acid) | Hyocholic acid; gamma-Muricholate [cytosol] → Hyocholic acid; gamma-Muricholate [endoplasmic reticulum] | several | - | - | 15975683 Closed in the default model.
MAR12264: hyocholic acid transport via sodium cotransport | 2 Na+ [extracellular] + Hyocholic acid; gamma-Muricholate [extracellular] → 2 Na+ [cytosol] + Hyocholic acid; gamma-Muricholate [cytosol] | several | - | SLC10A1 or SLC10A2 | 25210150, 26579438 Closed in the default model.
MAR12266: Isochenodeoxycholic acid ABC bile acid transporter | ATP [cytosol] + H2O [cytosol] + Isochenodeoxycholic acid; 3beta,7alpha-Dihydroxy-5beta-cholanic acid [cytosol] → ADP [cytosol] + H+ [cytosol] + Pi [cytosol] + Isochenodeoxycholic acid; 3beta,7alpha-Dihydroxy-5beta-cholanic acid [extracellular] | several | - | ABCC2 or ABCB11 or ABCC3 or ABCC4 | 25210150, 26579438, 23506869 Closed in the default model.
MAR12267: Isochenodeoxycholic acid transport via bicarbonate countertransport | HCO3- [cytosol] + Isochenodeoxycholic acid; 3beta,7alpha-Dihydroxy-5beta-cholanic acid [extracellular] → HCO3- [extracellular] + Isochenodeoxycholic acid; 3beta,7alpha-Dihydroxy-5beta-cholanic acid [cytosol] | several | - | SLCO1B3 or SLCO1B1 or SLC51A or SLC51B | 25210150, 26579438 Closed in the default model.
MAR12268: Isochenodeoxycholic acid transport via sodium cotransport | 2 Na+ [extracellular] + Isochenodeoxycholic acid; 3beta,7alpha-Dihydroxy-5beta-cholanic acid [extracellular] → 2 Na+ [cytosol] + Isochenodeoxycholic acid; 3beta,7alpha-Dihydroxy-5beta-cholanic acid [cytosol] | several | - | SLC10A1 or SLC10A2 | 25210150, 26579438 Closed in the default model.
MAR12269: Isocholic acid ABC bile acid transporter | ATP [cytosol] + H2O [cytosol] + Isochenodeoxycholic acid; 3beta,7alpha,12alpha-Trihydroxy-5beta-cholanic acid [cytosol] → ADP [cytosol] + H+ [cytosol] + Pi [cytosol] + Isochenodeoxycholic acid; 3beta,7alpha,12alpha-Trihydroxy-5beta-cholanic acid [extracellular] | several | - | ABCC2 or ABCB11 or ABCC3 or ABCC4 | 25210150, 26579438, 23506869 Closed in the default model.
MAR12270: Isocholic acid transport via bicarbonate countertransport | HCO3- [cytosol] + Isochenodeoxycholic acid; 3beta,7alpha,12alpha-Trihydroxy-5beta-cholanic acid [extracellular] → HCO3- [extracellular] + Isochenodeoxycholic acid; 3beta,7alpha,12alpha-Trihydroxy-5beta-cholanic acid [cytosol] | several | - | SLCO1B3 or SLCO1B1 or SLC51A or SLC51B | 25210150, 26579438 Closed in the default model.
MAR12271: Isocholic acid transport via sodium cotransport | 2 Na+ [extracellular] + Isochenodeoxycholic acid; 3beta,7alpha,12alpha-Trihydroxy-5beta-cholanic acid [extracellular] → 2 Na+ [cytosol] + Isochenodeoxycholic acid; 3beta,7alpha,12alpha-Trihydroxy-5beta-cholanic acid [cytosol] | several | - | SLC10A1 or SLC10A2 | 25210150, 26579438 Closed in the default model.
MAR12280: Lithocholic acid 3-sulfate ABC bile acid transporter | ATP [cytosol] + H2O [cytosol] + Lithocholic acid 3-sulfate [cytosol] → ADP [cytosol] + H+ [cytosol] + Pi [cytosol] + Lithocholic acid 3-sulfate [extracellular] | several | - | ABCC2 or ABCC3 or ABCG2 or ABCC4 | 19131563, 25210150 Closed in the default model.
MAR12281: Lithocholic acid 3-sulfate transport via bicarbonate countertransport | HCO3- [cytosol] + Lithocholic acid 3-sulfate [extracellular] → HCO3- [extracellular] + Lithocholic acid 3-sulfate [cytosol] | several | - | SLCO1B3 or SLCO1B1 | 19131563 Closed in the default model.
MAR12284: Taurocholic acid 3-sulfate ABC bile acid transporter | ATP [cytosol] + H2O [cytosol] + Taurocholic acid 3-sulfate [cytosol] → ADP [cytosol] + H+ [cytosol] + Pi [cytosol] + Taurocholic acid 3-sulfate [extracellular] | several | - | ABCC2 or ABCC3 or ABCG2 or ABCC4 | 19131563, 25210150 Closed in the default model.
MAR12285: Taurocholic acid 3-sulfate transport via bicarbonate countertransport | HCO3- [cytosol] + Taurocholic acid 3-sulfate [extracellular] → HCO3- [extracellular] + Taurocholic acid 3-sulfate [cytosol] | several | - | SLCO1B3 or SLCO1B1 | 19131563 Closed in the default model.
MAR12287: Taurochenodeoxycholic acid 3-sulfate ABC bile acid transporter | ATP [cytosol] + H2O [cytosol] + Taurochenodeoxycholic acid 3-sulfate [cytosol] → ADP [cytosol] + H+ [cytosol] + Pi [cytosol] + Taurochenodeoxycholic acid 3-sulfate [extracellular] | several | - | ABCC2 or ABCC3 or ABCG2 or ABCC4 | 19131563, 25210150 Closed in the default model.
MAR12288: Taurochenodeoxycholic acid 3-sulfate transport via bicarbonate countertransport | HCO3- [cytosol] + Taurochenodeoxycholic acid 3-sulfate [extracellular] → HCO3- [extracellular] + Taurochenodeoxycholic acid 3-sulfate [cytosol] | several | - | SLCO1B3 or SLCO1B1 | 19131563 Closed in the default model.
MAR12291: Taurodeoxycholic acid 3-sulfate ABC bile acid transporter | ATP [cytosol] + H2O [cytosol] + Taurodeoxycholic acid 3-sulfate [cytosol] → ADP [cytosol] + H+ [cytosol] + Pi [cytosol] + Taurodeoxycholic acid 3-sulfate [extracellular] | several | - | ABCC2 or ABCC3 or ABCG2 or ABCC4 | 19131563, 25210150 Closed in the default model.
MAR12292: Taurodeoxycholic acid 3-sulfate transport via bicarbonate countertransport | HCO3- [cytosol] + Taurodeoxycholic acid 3-sulfate [extracellular] → HCO3- [extracellular] + Taurodeoxycholic acid 3-sulfate [cytosol] | several | - | SLCO1B3 or SLCO1B1 | 19131563 Closed in the default model.
MAR12294: taurohyocholic acid ABC bile acid transporter | ATP [cytosol] + H2O [cytosol] + Taurohyocholic acid; N-(3alpha,6alpha,7alpha-Trihydroxy-5beta-cholan-24-oyl)taurine [cytosol] → ADP [cytosol] + H+ [cytosol] + Pi [cytosol] + Taurohyocholic acid; N-(3alpha,6alpha,7alpha-Trihydroxy-5beta-cholan-24-oyl)taurine [extracellular] | several | - | ABCC2 or ABCB11 or ABCC3 | 25210150, 26579438 Closed in the default model.
MAR12295: taurohyocholic acid transport via bicarbonate countertransport | HCO3- [cytosol] + Taurohyocholic acid; N-(3alpha,6alpha,7alpha-Trihydroxy-5beta-cholan-24-oyl)taurine [extracellular] → HCO3- [extracellular] + Taurohyocholic acid; N-(3alpha,6alpha,7alpha-Trihydroxy-5beta-cholan-24-oyl)taurine [cytosol] | several | - | SLCO1B3 or SLCO1B1 or SLC51A or SLC51B | 25210150, 26579438 Closed in the default model.
MAR12296: taurohyocholic acid transport via sodium cotransport | 2 Na+ [extracellular] + Taurohyocholic acid; N-(3alpha,6alpha,7alpha-Trihydroxy-5beta-cholan-24-oyl)taurine [extracellular] → 2 Na+ [cytosol] + Taurohyocholic acid; N-(3alpha,6alpha,7alpha-Trihydroxy-5beta-cholan-24-oyl)taurine [cytosol] | several | - | SLC10A1 or SLC10A2 | 25210150, 26579438 Closed in the default model.
MAR12297: Tauroursodeoxycholic acid 3-sulfate ABC bile acid transporter | ATP [cytosol] + H2O [cytosol] + Tauroursodeoxycholic acid 3-sulfate [cytosol] → ADP [cytosol] + H+ [cytosol] + Pi [cytosol] + Tauroursodeoxycholic acid 3-sulfate [extracellular] | several | - | ABCC2 or ABCC3 or ABCG2 or ABCC4 | 19131563, 25210150 Closed in the default model.
MAR12298: Tauroursodeoxycholic acid 3-sulfate transport via bicarbonate countertransport | HCO3- [cytosol] + Tauroursodeoxycholic acid 3-sulfate [extracellular] → HCO3- [extracellular] + Tauroursodeoxycholic acid 3-sulfate [cytosol] | several | - | SLCO1B3 or SLCO1B1 | 19131563 Closed in the default model.
MAR12300: Ursocholic acid ABC bile acid transporter | ATP [cytosol] + H2O [cytosol] + Ursocholic acid; 3alpha,7beta,12alpha-Trihydroxy-5beta-cholan-24-oic acid; 3alpha,7beta,12alpha-Trihydroxy-5beta-cholanic acid; 7beta-Hydroxyisocholic acid; 7-Epicholic acid [cytosol] → ADP [cytosol] + H+ [cytosol] + Pi [cytosol] + Ursocholic acid; 3alpha,7beta,12alpha-Trihydroxy-5beta-cholan-24-oic acid; 3alpha,7beta,12alpha-Trihydroxy-5beta-cholanic acid; 7beta-Hydroxyisocholic acid; 7-Epicholic acid [extracellular] | several | - | ABCC2 or ABCB11 or ABCC3 or ABCC4 | 25210150, 26579438, 23506869 Closed in the default model.
MAR12301: Ursocholic acid transport via bicarbonate countertransport | HCO3- [cytosol] + Ursocholic acid; 3alpha,7beta,12alpha-Trihydroxy-5beta-cholan-24-oic acid; 3alpha,7beta,12alpha-Trihydroxy-5beta-cholanic acid; 7beta-Hydroxyisocholic acid; 7-Epicholic acid [extracellular] → HCO3- [extracellular] + Ursocholic acid; 3alpha,7beta,12alpha-Trihydroxy-5beta-cholan-24-oic acid; 3alpha,7beta,12alpha-Trihydroxy-5beta-cholanic acid; 7beta-Hydroxyisocholic acid; 7-Epicholic acid [cytosol] | several | - | SLCO1B3 or SLCO1B1 or SLC51A or SLC51B | 25210150, 26579438 Closed in the default model.
MAR12302: Ursocholic acid transport via sodium cotransport | 2 Na+ [extracellular] + Ursocholic acid; 3alpha,7beta,12alpha-Trihydroxy-5beta-cholan-24-oic acid; 3alpha,7beta,12alpha-Trihydroxy-5beta-cholanic acid; 7beta-Hydroxyisocholic acid; 7-Epicholic acid [extracellular] → 2 Na+ [cytosol] + Ursocholic acid; 3alpha,7beta,12alpha-Trihydroxy-5beta-cholan-24-oic acid; 3alpha,7beta,12alpha-Trihydroxy-5beta-cholanic acid; 7beta-Hydroxyisocholic acid; 7-Epicholic acid [cytosol] | several | - | SLC10A1 or SLC10A2 | 25210150, 26579438 Closed in the default model.
MAR10082 | ATP [cytosol] + H2O [cytosol] + omega-muricholic acid [cytosol] → ADP [cytosol] + H+ [cytosol] + Pi [cytosol] + omega-muricholic acid [extracellular] | several | - | ABCB11 or ABCC3 | 17404808, 19498215 Closed in the default model.
MAR10118 | 2 Na+ [extracellular] + omega-muricholic acid [extracellular] → 2 Na+ [cytosol] + omega-muricholic acid [cytosol] | several | - | SLC10A1 | 17404808, 19498215 Closed in the default model.
MAR10103 | ATP [cytosol] + H2O [cytosol] + hyocholic acid [cytosol] → ADP [cytosol] + H+ [cytosol] + Pi [cytosol] + hyocholic acid [extracellular] | several | - | ABCB11 or ABCC3 | 17404808, 19498215 Closed in the default model.
MAR10119 | 2 Na+ [extracellular] + hyocholic acid [extracellular] → 2 Na+ [cytosol] + hyocholic acid [cytosol] | several | - | SLC10A1 | 17404808, 19498215 Closed in the default model.
MAR10110 | ATP [cytosol] + H2O [cytosol] + dehydrocholic acid [cytosol] → ADP [cytosol] + H+ [cytosol] + Pi [cytosol] + dehydrocholic acid [extracellular] | several | - | ABCB11 or ABCC3 | 17404808, 19498215 Closed in the default model.
MAR10120 | 2 Na+ [extracellular] + dehydrocholic acid [extracellular] → 2 Na+ [cytosol] + dehydrocholic acid [cytosol] | several | - | SLC10A1 | 17404808, 19498215 Closed in the default model.
MAR10125 | ATP [cytosol] + H2O [cytosol] + tauro-hyodeoxycholic acid [cytosol] → ADP [cytosol] + H+ [cytosol] + Pi [cytosol] + tauro-hyodeoxycholic acid [extracellular] | several | - | ABCB11 or ABCC3 | 17404808, 19498215 Closed in the default model.
MAR10127 | 2 Na+ [extracellular] + tauro-hyodeoxycholic acid [extracellular] → 2 Na+ [cytosol] + tauro-hyodeoxycholic acid [cytosol] | several | - | SLC10A1 | 17404808, 19498215 Closed in the default model.
Boundary reactions, extracellular, both ways: lathosterol.